Reactions with no subsystem in Clostridium sulfidigenes 113A
Subsystem of EMBL GEMs Clostridium sulfidigenes 113A, a genome-scale metabolic model of Clostridium sulfidigenes 113A. It holds 11 reactions and 10 genes.

1. Alcohol dehydrogenase (butanol) NADP depnedent, EC 1.1.1, 1.1.1.-, 1.1.1.1
   NADP+ + Butanol -> Butanal + H+ + NADPH  (cytosol)
   Genes: WP_035131319.1

2. 4 carboxymuconolactone decarboxylase, EC 4.1.1.44
   4-Carboxymuconolactone -> CO2 + H+ + 5-Oxo-4,5-dihydrofuran-2-acetate  (cytosol)
   Genes: WP_035134524.1

3. 3 hydroxyacyl CoA dehydratase  3 hydroxydodecanoyl CoA
   (S)-3-Hydroxydodecanoyl-CoA <-> H2O + Trans Dodec 2 enoyl CoA  (cytosol)

4. Glutathione peroxidase
   Oxidized glutathione + 2 H2O <-> 2 Reduced glutathione + Hydrogen peroxide  (extracellular space)
   Genes: WP_035134970.1

5. NADH oxidase, EC 1.6.3.3
   H+ + NADH + O2 -> Hydrogen peroxide + NAD+  (cytosol)
   Genes: WP_035134765.1 and WP_051823995.1

6. Phosphoglycerate mutase, EC 5.4.2.12
   3-Phospho-D-glycerate <-> D-Glycerate 2-phosphate  (cytosol)
   Genes: WP_035134684.1

7. SCYSSL
   2 Reduced glutathione + S-Sulfo-L-cysteine <-> L-Cysteine + Oxidized glutathione + H+ + Sulfite  (cytosol)

8. Cysteine lyase (nadph)
   L-Cysteine + H+ + NADPH -> L-Alanine + Hydrogen sulfide + NADP+  (cytosol)
   Genes: WP_035135534.1

9. Biomass reaction
   0.000215957 10-Formyltetrahydrofolate + 0.497466 L-Alanine + 0.000215957 S-Adenosyl-L-methionine + 0.286451 L-Arginine + 0.233442 L-Asparagine + 0.233442 L-Aspartate + 52.4155 ATP + 0.00504062 Calcium + 0.00504062 Chloride + 0.000557809 CoA + 9.68419e-05 Co2+ + 0.129292 CTP + 0.000686609 Cu2+ + 0.0886878 L-Cysteine + 0.0253397 DATP + 0.0261638 DCTP + 0.0261638 DGTP + 0.0253397 DTTP + 0.000215957 FAD + 0.00650293 Fe2+ + 0.00756142 Fe3+ + 0.254849 L-Glutamine + 0.254849 L-Glutamate + 0.59329 Glycine + 0.208303 GTP + 47.0666 H2O + 0.0917461 L-Histidine + 0.281354 L-Isoleucine + 0.189029 Potassium + 0.436303 L-Leucine + 0.332324 L-Lysine + 0.148832 L-Methionine + 0.00840103 Magnesium + 0.000215957 5,10-Methylenetetrahydrofolate + 0.000669178 Mn2+ + 9.68419e-05 Menaquinol 8 + 0.00177318 NAD+ + 0.000432883 NADP+ + 0.179414 L-Phenylalanine + 0.214074 L-Proline + 0.000215957 Pyridoxal 5'-phosphate + 0.000215957 Riboflavin + 0.208977 L-Serine + 0.004201 Sulfate + 0.000215957 5,6,7,8-Tetrahydrofolate + 0.000215957 Thiamine diphosphate + 0.245675 L-Threonine + 0.0550478 L-Tryptophan + 0.133541 L-Tyrosine + 0.0968419 Undecaprenyl-diphospho-N-acetylmuramoyl-(N-acetylglucosamine)-L-ala-D-glu-meso-2,6-diaminopimeloyl-D-ala-D-ala + 0.139553 UTP + 0.409798 L-Valine + 0.000330231 Zinc -> 52.2462 ADP + 52.2462 H+ + 52.242 Phosphate + 0.749462 Diphosphate  (cytosol)

10. Ferredoxin : nadp reductase
   H+ + NADH + 2 NADP+ + Ferredoxin (reduced form 4:2) -> NAD+ + 2 NADPH + Ferredoxin (oxidized form 4:2)  (cytosol)
   Genes: WP_035130485.1

11. Pyruvate synthase
   CoA + Pyruvate + Ferredoxin (oxidized form 4:2) <-> Acetyl-CoA + CO2 + H+ + Ferredoxin (reduced form 4:2)  (cytosol)
   Genes: WP_035129184.1 or WP_035134731.1

Genes: WP_035131319.1, WP_035134524.1, WP_035135534.1, WP_035130485.1, WP_035134970.1, WP_035134765.1, WP_051823995.1, WP_035134684.1, WP_035129184.1, WP_035134731.1